AGORA2 Escherichia coli KTE215: Plant polysaccharide degradation
Organism: Escherichia coli KTE215
5 reactions and 4 genes.

reaction | equation | compartment | EC | gene rule | PMID
UDP-apiose:apigenin 7-O-beta-D-glucoside 2-O-beta-D-apiofuranosyltransferase | Apigenin 7-O-beta-D-glucoside + UDP-apiose <-> Apigenin 7-O-[beta-D-apiosyl-(1->2)-beta-D-glucoside] + proton + UDP | cytosol | - | A175_RS20375 | -
ATP:L-arabinose 1-phosphotransferase | L-arabinose + ATP <-> ADP + beta-L-Arabinose 1-phosphate | cytosol | - | WP_000144110.1 or A175_RS02330 | -
a-galactosidase (melibiose) | Water + Melibiose -> D-Galactose + D-glucose | cytosol | 3.2.1.22 | A175_RS01145 | -
a-galactosidase (stachyose) | Water + Stachyose <-> D-Galactose + Raffinose | cytosol | 3.2.1.22 | A175_RS01145 | -
Raffinose galactohydrolase | Water + Raffinose -> D-Galactose + Sucrose | cytosol | 3.2.1.22 | A175_RS01145 | -